Polyketide sugar unit biosynthesis in Micavibrio aeruginosavorus EPB
Subsystem of Path2Models BMID000000142086, a genome-scale metabolic model of Micavibrio aeruginosavorus EPB. It holds 1 reaction and 1 gene.
The model assigns no subsystems; reactions are grouped by the KEGG pathway of their KEGG reaction, so a group may be only a fragment of its pathway. Arrows are two-way because the pipeline did not curate directions.

reaction | equation | compartment | EC | gene rule | PMID
MNXR5009_i: dTDPglucose 4,6-hydro-lyase | H2O + dTDP-4-dehydro-6-deoxy-alpha-D-glucose <-> dTDP-alpha-D-glucose | intracellular | 4.2.1.46 | A11S_953 | -